Galactose metabolism in Acinetobacter calcoaceticus subsp anitratus XM1570
Subsystem of AGORA2 Acinetobacter calcoaceticus subsp anitratus XM1570, a genome-scale metabolic model of Acinetobacter calcoaceticus subsp anitratus XM1570, version 2.01. It holds 4 reactions and 6 genes.

reaction | equation | compartment | EC | gene rule | PMID
DDPGALA: 2-dehydro-3-deoxy-6-phosphogalactonate aldolase | 2-Dehydro-3-deoxy-D-galactonate 6-phosphate <-> Glyceraldehyde 3-phosphate + Pyruvate | cytosol | 4.1.2.21 | WP_000338783.1 or B855_RS04015 | -
GALU: UTP-Glucose-1-Phosphate Uridylyltransferase | D-Glucose 1-phosphate + H+ + UTP <-> Diphosphate + UDPglucose | cytosol | 2.7.7.9 | WP_017482346.1 or B855_RS18785 | -
UDPG4E: UDPglucose 4-Epimerase | UDPglucose <-> UDP-D-galactose(2-) | cytosol | 5.1.3.2 | B855_RS04855 | -
LHAH: 1,4-Lactone hydroxyacylhydrolase | 1,4-Lactone + H2O <-> 4-Hydroxyacid + H+ | cytosol | - | WP_017481319.1 | -

Genes: WP_000338783.1, B855_RS04015, WP_017482346.1, B855_RS18785, WP_017481319.1, B855_RS04855